One subsystem of EMBL GEMs Eubacterium eligens ATCC 27750, a genome-scale metabolic model of Eubacterium eligens ATCC 27750: 50 reactions and 2 genes.
The model file names no subsystems; reactions are grouped by the subsystem or pathway that their identifiers have in BiGG, VMH, KEGG or MetaCyc, so a group may be only a fragment of its pathway.

- L-alanine-D-glutamate-meso-2,6-diaminoheptanedioate [extracellular space] <-> L-alanine-D-glutamate-meso-2,6-diaminoheptanedioate [periplasm]. LalaDgluMdap (tripeptide) transport via diffusion (extracellular to periplasm), no gene assigned.
- L-alanine-D-glutamate-meso-2,6-diaminoheptanedioate-D-alanine [extracellular space] <-> L-alanine-D-glutamate-meso-2,6-diaminoheptanedioate-D-alanine [periplasm]. LalaDgluMdapDala (pentapeptide) transport via diffusion (extracellular to periplasm), no gene assigned.
- N-Acetyl-D-glucosamine [extracellular space] <-> N-Acetyl-D-glucosamine [periplasm]. N-Acetyl-D-glucosamine transport via diffusion (extracellular to periplasm), no gene assigned.
- Acetate [extracellular space] <-> Acetate [periplasm]. Acetate transport via diffusion (extracellular to periplasm), encoded by EUBELI_RS03935 [WP_012739064_1].
- Adenine [extracellular space] <-> Adenine [periplasm]. Adenine transport via diffusion (extracellular to periplasm), no gene assigned.
- N-Acetyl-D-glucosamine(anhydrous)N-Acetylmuramic acid [extracellular space] <-> N-Acetyl-D-glucosamine(anhydrous)N-Acetylmuramic acid [periplasm]. GlcNAc-anhMurNAc transport via diffusion (extracellular to periplasm), no gene assigned.
- Butyrate (n-C4:0) [extracellular space] <-> Butyrate (n-C4:0) [periplasm]. Butyrate transport via diffusion (extracellular to periplasm), encoded by EUBELI_RS03935 [WP_012739064_1].
- Calcium [extracellular space] <-> Calcium [periplasm]. Calcium (Ca+2) transport via diffusion (extracellular to periplasm) (EC 3.6.3.8), encoded by EUBELI_RS03935 [WP_012739064_1].
- Cadmium [extracellular space] <-> Cadmium [periplasm]. Cadmium (Cd+2) transport via diffusion (extracellular to periplasm), encoded by EUBELI_RS03935 [WP_012739064_1].
- Chloride [extracellular space] <-> Chloride [periplasm]. Chloride (Cl-1) transport via diffusion (extracellular to periplasm), encoded by EUBELI_RS03935 [WP_012739064_1].
- CO2 [extracellular space] <-> CO2 [periplasm]. CO2 transport via diffusion (extracellular to periplasm), encoded by EUBELI_RS03935 [WP_012739064_1].
- Co2+ [extracellular space] <-> Co2+ [periplasm]. Cobalt (Co+2) transport via diffusion (extracellular to periplasm), encoded by EUBELI_RS03935 [WP_012739064_1].
- Cu2+ [extracellular space] <-> Cu2+ [periplasm]. Copper (Cu+2) transport via diffusion (extracellular to periplasm), encoded by EUBELI_RS03935 [WP_012739064_1].
- D-Alanine [extracellular space] <-> D-Alanine [periplasm]. D-Alanine transport via diffusion (extracellular to periplasm), no gene assigned.
- D Arabinose [extracellular space] <-> D Arabinose [periplasm]. D-arabinose transport via diffusion (extracellular to periplasm), encoded by EUBELI_RS10885 [WP_012740391_1].
- Decanoate (n-C10:0) [extracellular space] <-> Decanoate (n-C10:0) [periplasm]. Decanoate transport via diffusion (extracellular to periplasm), no gene assigned.
- Ethanol [extracellular space] <-> Ethanol [periplasm]. Ethanol transport via diffusion (extracellular to periplasm), encoded by EUBELI_RS03935 [WP_012739064_1].
- Formate [extracellular space] <-> Formate [periplasm]. Formate transport via diffusion (extracellular to periplasm), encoded by EUBELI_RS03935 [WP_012739064_1].
- D-Fructose [extracellular space] <-> D-Fructose [periplasm]. D-fructose transport via diffusion (extracellular to periplasm), no gene assigned.
- D-Galacturonate [extracellular space] <-> D-Galacturonate [periplasm]. D-galacturonate transport via diffusion (extracellular to periplasm), encoded by EUBELI_RS03935 [WP_012739064_1].
- D-Glucuronate [extracellular space] <-> D-Glucuronate [periplasm]. D-glucuronat transport via diffusion (extracellular to periplasm), encoded by EUBELI_RS03935 [WP_012739064_1].
- Glycerol [extracellular space] <-> Glycerol [periplasm]. Glycerol transport via diffusion (extracellular to periplasm), encoded by EUBELI_RS03935 [WP_012739064_1].
- H2O [extracellular space] <-> H2O [periplasm]. H2O transport via diffusion (extracellular to periplasm), encoded by EUBELI_RS03935 [WP_012739064_1] (can also be spontaneous).
- H2 [extracellular space] <-> H2 [periplasm]. Hydrogen transport via diffusion (extracellular to periplasm), encoded by EUBELI_RS03935 [WP_012739064_1].
- H+ [extracellular space] <-> H+ [periplasm]. Proton transport via diffusion (extracellular to periplasm), encoded by EUBELI_RS03935 [WP_012739064_1].
- Hypoxanthine [extracellular space] <-> Hypoxanthine [periplasm]. Hypoxanthine transport via diffusion (extracellular to periplasm), encoded by EUBELI_RS03935 [WP_012739064_1].
- L-Isoleucine [extracellular space] <-> L-Isoleucine [periplasm]. L-isoleucine transport via diffusion (extracellular to periplasm), encoded by EUBELI_RS03935 [WP_012739064_1].
- Potassium [extracellular space] <-> Potassium [periplasm]. Potassium transport via diffusion (extracellular to periplasm), encoded by EUBELI_RS03935 [WP_012739064_1].
- L-Leucine [extracellular space] <-> L-Leucine [periplasm]. L-leucine transport via diffusion (extracellular to periplasm), encoded by EUBELI_RS03935 [WP_012739064_1].
- Methanol [extracellular space] <-> Methanol [periplasm]. Methanol transport via diffusion (extracellular to periplasm), encoded by EUBELI_RS03935 [WP_012739064_1].
- Magnesium [extracellular space] <-> Magnesium [periplasm]. Magnesium (Mg+2) transport via diffusion (extracellular to periplasm), encoded by EUBELI_RS03935 [WP_012739064_1].
- Mn2+ [extracellular space] <-> Mn2+ [periplasm]. Manganese (Mn+2) transport via diffusion (extracellular to periplasm), encoded by EUBELI_RS03935 [WP_012739064_1].
- Molybdate [extracellular space] <-> Molybdate [periplasm]. Molybdate transport via diffusion (extracellular to periplasm), encoded by EUBELI_RS03935 [WP_012739064_1].
- Nitrous oxide [extracellular space] <-> Nitrous oxide [periplasm]. Nitrious oxide transport via diffusion (extracellular to periplasm), no gene assigned.
- Sodium [extracellular space] <-> Sodium [periplasm]. Sodium transport via diffusion (extracellular to periplasm), encoded by EUBELI_RS03935 [WP_012739064_1].
- Ammonium [extracellular space] <-> Ammonium [periplasm]. Ammonia transport via diffusion (extracellular to periplasm), encoded by EUBELI_RS03935 [WP_012739064_1] (can also be spontaneous).
- Nickel [extracellular space] <-> Nickel [periplasm]. Nickel transport via diffusion (extracellular to periplasm), encoded by EUBELI_RS03935 [WP_012739064_1].
- Nitrite [extracellular space] <-> Nitrite [periplasm]. Nitrite transport via diffusion (extracellular to periplasm), encoded by EUBELI_RS03935 [WP_012739064_1].
- Nitrate [extracellular space] <-> Nitrate [periplasm]. Nitrate transport via diffusion (extracellular to periplasm), encoded by EUBELI_RS03935 [WP_012739064_1].
- Octanoate (n-C8:0) [extracellular space] <-> Octanoate (n-C8:0) [periplasm]. Octanoate transport via diffusion (extracellular to periplasm), no gene assigned.
- Phosphate [extracellular space] <-> Phosphate [periplasm]. Phosphate transport via diffusion (extracellular to periplasm), encoded by EUBELI_RS03935 [WP_012739064_1].
- Propionate (n-C3:0) [extracellular space] <-> Propionate (n-C3:0) [periplasm]. Propionate transport via diffusion, encoded by EUBELI_RS03935 [WP_012739064_1].
- Pyruvate [extracellular space] <-> Pyruvate [periplasm]. Pyruvate transport via diffusion (extracellular to periplasm), encoded by EUBELI_RS03935 [WP_012739064_1].
- Raffinose [extracellular space] <-> Raffinose [periplasm]. Raffinose transport transport via diffusion extracellular to periplasm, encoded by EUBELI_RS10885 [WP_012740391_1].
- Sulfite [extracellular space] <-> Sulfite [periplasm]. Sulfite transport via diffusion (extracellular to periplasm), encoded by EUBELI_RS03935 [WP_012739064_1].
- Sulfate [extracellular space] <-> Sulfate [periplasm]. Sulfate transport via diffusion (extracellular to periplasm), encoded by EUBELI_RS03935 [WP_012739064_1].
- L-Threonine [extracellular space] <-> L-Threonine [periplasm]. L-threonine transport via diffusion (extracellular to periplasm), no gene assigned.
- Thiosulfate [extracellular space] <-> Thiosulfate [periplasm]. Thiosulfate transport via diffusion (extracellular to periplasm), encoded by EUBELI_RS03935 [WP_012739064_1].
- L-Valine [extracellular space] <-> L-Valine [periplasm]. L-valine transport via diffusion (extracellular to periplasm), encoded by EUBELI_RS03935 [WP_012739064_1].
- Zinc [extracellular space] <-> Zinc [periplasm]. Zinc (Zn+2) transport via diffusion (extracellular to periplasm), encoded by EUBELI_RS03935 [WP_012739064_1].

Subsystem: Transport, Outer Membrane Porin